Pathway: 2-Oxocarboxylic acid metabolism - Halomonas sp. A40-4
KEGG pathway hspe01210
Organism: Halomonas sp. A40-4 (Prokaryotes > Bacteria > other Gammaproteobacteria > Halomonas)
Genes are placed on KEGG's reference pathway by orthology. The organism may not use every step.
Only part of this genome's gene assignments is listed here.
Class: Pathway map

2-Oxocarboxylic acids, also called 2-oxo acids and alpha-keto acids, are the most elementary set of metabolites that includes pyruvate (2-oxopropanoate), 2-oxobutanoate, oxaloacetate (2-oxosuccinate) and 2-oxoglutarate. This diagram illustrates the architecture of chain extension and modification reaction modules for 2-oxocarboxylic acids. The chain extension module RM001 is a tricarboxylic pathway where acetyl-CoA derived carbon is used to extend the chain length by one. The chain modification modules RM002 (including RM032) and RM033, together with a reductive amination step (RC00006 or RC00036), generate basic and branched-chain amino acids, respectively. The modification module RM030 is used in the biosynthesis of glucosinolates, a class of plant secondary metabolites, for conversion to oxime followed by addition of thio-glucose moiety. Furthermore, the chain extension from 2-oxoadipate to 2-oxosuberate is followed by coenzyme B biosynthesis in methonogenic archaea.

Valine/isoleucine biosynthesis, pyruvate => valine / 2-oxobutanoate => isoleucine (module M00019, complete in this genome):
1. Pyruvate => (S)-2-Acetolactate. (S)-2-Acetolactate + CO2 <=> 2 Pyruvate (R00226, EC 2.2.1.6). Catalysed by acetolactate synthase I/III small subunit: ilvN (IT895_15735).
2. (S)-2-Acetolactate <=> 3-Hydroxy-3-methyl-2-oxobutanoic acid (R05071, EC 1.1.1.86). Catalysed by ketol-acid reductoisomerase: ilvC (IT895_15725).
3. 3-Hydroxy-3-methyl-2-oxobutanoic acid => (R)-2,3-Dihydroxy-3-methylbutanoate. (R)-2,3-Dihydroxy-3-methylbutanoate + NADP+ <=> 3-Hydroxy-3-methyl-2-oxobutanoic acid + NADPH + H+ (R04440, EC 1.1.1.86). Catalysed by ketol-acid reductoisomerase: ilvC.
Alternative to steps 2-3: (S)-2-Acetolactate => (R)-2,3-Dihydroxy-3-methylbutanoate. (R)-2,3-Dihydroxy-3-methylbutanoate + NADP+ <=> (S)-2-Acetolactate + NADPH + H+ (R04439, EC 1.1.1.86). Catalysed by ketol-acid reductoisomerase: ilvC.
4. (R)-2,3-Dihydroxy-3-methylbutanoate => 3-Methyl-2-oxobutanoic acid. (R)-2,3-Dihydroxy-3-methylbutanoate <=> 3-Methyl-2-oxobutanoic acid + H2O (R04441, EC 4.2.1.9). Catalysed by dihydroxy-acid dehydratase: ilvD (IT895_04905).
5. 3-Methyl-2-oxobutanoic acid <=> L-Valine. Reaction R01214.
6. New starting compound: 2-Oxobutanoate => (S)-2-Aceto-2-hydroxybutanoate. Pyruvate + 2-Oxobutanoate <=> (S)-2-Aceto-2-hydroxybutanoate + CO2 (R08648, EC 2.2.1.6). Catalysed by acetolactate synthase I/III small subunit: ilvN.
7. (S)-2-Aceto-2-hydroxybutanoate <=> (R)-3-Hydroxy-3-methyl-2-oxopentanoate (R05069, EC 1.1.1.86). Catalysed by ketol-acid reductoisomerase: ilvC.
8. (R)-3-Hydroxy-3-methyl-2-oxopentanoate => (R)-2,3-Dihydroxy-3-methylpentanoate. (R)-2,3-Dihydroxy-3-methylpentanoate + NADP+ <=> (R)-3-Hydroxy-3-methyl-2-oxopentanoate + NADPH + H+ (R05068, EC 1.1.1.86). Catalysed by ketol-acid reductoisomerase: ilvC.
9. (R)-2,3-Dihydroxy-3-methylpentanoate => (S)-3-Methyl-2-oxopentanoic acid. (R)-2,3-Dihydroxy-3-methylpentanoate <=> (S)-3-Methyl-2-oxopentanoic acid + H2O (R05070, EC 4.2.1.9). Catalysed by dihydroxy-acid dehydratase: ilvD.
10. (S)-3-Methyl-2-oxopentanoic acid <=> L-Isoleucine. Reaction R02199.

Citrate cycle, first carbon oxidation, oxaloacetate => 2-oxoglutarate (module M00010, complete in this genome):
1. Oxaloacetate + Acetyl-CoA => Citrate. Citrate + CoA <=> Acetyl-CoA + H2O + Oxaloacetate (R00351, EC 2.3.3.1, 2.3.3.5). Catalysed by citrate synthase: gltA (IT895_06040); 2-methylcitrate synthase: prpC (IT895_06660).
2. Citrate => Isocitrate. Citrate <=> cis-Aconitate + H2O (R01325, EC 4.2.1.3). Catalysed by aconitate hydratase 2 / 2-methylisocitrate dehydratase: acnB (IT895_08440); aconitate hydratase A / 2-methylisocitrate dehydratase: acnA (IT895_15800). Then: Isocitrate <=> cis-Aconitate + H2O (R01900, EC 4.2.1.3). Catalysed by aconitate hydratase 2 / 2-methylisocitrate dehydratase: acnB; aconitate hydratase A / 2-methylisocitrate dehydratase: acnA. Alternatively: Citrate <=> Isocitrate (R01324, EC 4.2.1.3). Catalysed by aconitate hydratase 2 / 2-methylisocitrate dehydratase: acnB; aconitate hydratase A / 2-methylisocitrate dehydratase: acnA.
3. Isocitrate => 2-Oxoglutarate. Reaction R01899 then R00268 or R00267 or R00709.

Leucine biosynthesis, 2-oxoisovalerate => 2-oxoisocaproate (module M00432, complete in this genome):
1. 3-Methyl-2-oxobutanoic acid + Acetyl-CoA => alpha-Isopropylmalate. alpha-Isopropylmalate + CoA <=> Acetyl-CoA + 3-Methyl-2-oxobutanoic acid + H2O (R01213, EC 2.3.3.13). Catalysed by 2-isopropylmalate synthase: leuA (IT895_11350).
2. alpha-Isopropylmalate => (2R,3S)-3-Isopropylmalate. alpha-Isopropylmalate <=> 2-Isopropylmaleate + H2O (R03968, EC 4.2.1.33). Catalysed by 3-isopropylmalate/(R)-2-methylmalate dehydratase large subunit: leuC (IT895_08135); 3-isopropylmalate/(R)-2-methylmalate dehydratase small subunit: leuD (IT895_08140). Then: (2R,3S)-3-Isopropylmalate <=> 2-Isopropylmaleate + H2O (R04001, EC 4.2.1.33). Catalysed by 3-isopropylmalate/(R)-2-methylmalate dehydratase large subunit: leuC; 3-isopropylmalate/(R)-2-methylmalate dehydratase small subunit: leuD.
3. (2R,3S)-3-Isopropylmalate => 4-Methyl-2-oxopentanoate. (2R,3S)-3-Isopropylmalate + NAD+ <=> (2S)-2-Isopropyl-3-oxosuccinate + NADH + H+ (R04426, EC 1.1.1.85). Catalysed by 3-isopropylmalate dehydrogenase: leuB (IT895_08145). Then: 4-Methyl-2-oxopentanoate + CO2 <=> (2S)-2-Isopropyl-3-oxosuccinate (R01652). Non-enzymatic.

Ornithine biosynthesis, glutamate => ornithine (module M00028, complete in this genome):
1. L-Glutamate => N-Acetyl-L-glutamate. Acetyl-CoA + L-Glutamate <=> CoA + N-Acetyl-L-glutamate (R00259, EC 2.3.1.1). Catalysed by amino-acid N-acetyltransferase: argA (IT895_03610).
2. N-Acetyl-L-glutamate => N-Acetyl-L-glutamate 5-phosphate. ATP + N-Acetyl-L-glutamate <=> ADP + N-Acetyl-L-glutamate 5-phosphate (R02649, EC 2.7.2.8). Catalysed by acetylglutamate kinase: argB (IT895_02405).
3. N-Acetyl-L-glutamate 5-phosphate => N-Acetyl-L-glutamate 5-semialdehyde. Reaction R03443.
4. N-Acetyl-L-glutamate 5-semialdehyde => N-Acetylornithine. Reaction R02283.
5. N-Acetylornithine => L-Ornithine. N-Acetylornithine + H2O <=> Acetate + L-Ornithine (R00669, EC 3.5.1.16). Catalysed by acetylornithine deacetylase: argE (IT895_01090), argE (IT895_05600).

Isoleucine biosynthesis, pyruvate => 2-oxobutanoate (module M00535, partly present):
1. Pyruvate => (R)-2-Methylmalate. Reaction R07399.
2. (R)-2-Methylmalate => 2-Methylmaleate. (R)-2-Methylmalate <=> 2-Methylmaleate + H2O (R03896, EC 4.2.1.35). Catalysed by 3-isopropylmalate/(R)-2-methylmalate dehydratase large subunit: leuC; 3-isopropylmalate/(R)-2-methylmalate dehydratase small subunit: leuD.
3. 2-Methylmaleate => D-erythro-3-Methylmalate. 2-Methylmaleate + H2O <=> D-erythro-3-Methylmalate (R03898, EC 4.2.1.35). Catalysed by 3-isopropylmalate/(R)-2-methylmalate dehydratase large subunit: leuC; 3-isopropylmalate/(R)-2-methylmalate dehydratase small subunit: leuD.
4. D-erythro-3-Methylmalate => 2-Oxobutanoate. 2-Oxobutanoate + CO2 + NADH + H+ <=> D-erythro-3-Methylmalate + NAD+ (R00994, EC 1.1.1.85). Catalysed by 3-isopropylmalate dehydrogenase: leuB.

Further reactions:
4-Phospho-L-aspartate => L-Aspartate 4-semialdehyde. L-Aspartate 4-semialdehyde + Orthophosphate + NADP+ <=> 4-Phospho-L-aspartate + NADPH + H+ (R02291, EC 1.2.1.11). Catalysed by aspartate-semialdehyde dehydrogenase: asd (IT895_08150).
L-Aspartate 4-semialdehyde => L-2,4-Diaminobutanoate. L-Glutamate + L-Aspartate 4-semialdehyde <=> 2-Oxoglutarate + L-2,4-Diaminobutanoate (R06977, EC 2.6.1.76). Catalysed by diaminobutyrate-2-oxoglutarate transaminase: ectB (IT895_09150).
Links 2-Oxoglutarate + L-Phenylalanine and L-Glutamate + Phenylpyruvate. L-Phenylalanine + 2-Oxoglutarate <=> Phenylpyruvate + L-Glutamate (R00694, EC 2.6.1.1). Catalysed by aspartate aminotransferase: IT895_08230.
Links 2-Oxoglutarate + L-Tyrosine and L-Glutamate + 3-(4-Hydroxyphenyl)pyruvate. L-Tyrosine + 2-Oxoglutarate <=> 3-(4-Hydroxyphenyl)pyruvate + L-Glutamate (R00734, EC 2.6.1.1). Catalysed by aspartate aminotransferase: IT895_08230.
2-Oxoglutarate => Succinyl-CoA. 2-Oxoglutarate + CoA + NAD+ <=> Succinyl-CoA + CO2 + NADH + H+ (R08549, EC 1.2.1.105). Catalysed by dihydrolipoyl dehydrogenase: lpdA (IT895_06075); 2-oxoglutarate dehydrogenase E2 component (dihydrolipoamide succinyltransferase): odhB (IT895_06070).
2-Oxoadipate => Glutaryl-CoA. 2-Oxoadipate + CoA + NAD+ <=> Glutaryl-CoA + CO2 + NADH + H+ (R01933, EC 1.2.1.-). Catalysed by dihydrolipoyl dehydrogenase: lpdA; 2-oxoglutarate dehydrogenase E2 component (dihydrolipoamide succinyltransferase): odhB.
Pyruvate => Acetyl-CoA. Pyruvate + CoA + NAD+ <=> Acetyl-CoA + CO2 + NADH + H+ (R00209, EC 1.2.1.104). Catalysed by pyruvate dehydrogenase E1 component: aceE (IT895_15280); dihydrolipoyl dehydrogenase: lpdA; pyruvate dehydrogenase E2 component (dihydrolipoyllysine-residue acetyltransferase): aceF (IT895_15275).
3-Methyl-2-oxobutanoic acid => 2-Methylpropanoyl-CoA. 3-Methyl-2-oxobutanoic acid + CoA + NAD+ <=> 2-Methylpropanoyl-CoA + CO2 + NADH + H+ (R01210, EC 1.2.1.25). Catalysed by dihydrolipoyl dehydrogenase: lpdA.
(S)-3-Methyl-2-oxopentanoic acid => (S)-2-Methylbutanoyl-CoA. (S)-3-Methyl-2-oxopentanoic acid + CoA + NAD+ <=> (S)-2-Methylbutanoyl-CoA + CO2 + NADH + H+ (R03171, EC 1.2.1.25). Catalysed by dihydrolipoyl dehydrogenase: lpdA.
Oxaloacetate <=> L-Aspartate. L-Aspartate + 2-Oxoglutarate <=> Oxaloacetate + L-Glutamate (R00355, EC 2.6.1.1). Catalysed by aspartate aminotransferase: IT895_08230.
alpha-Isopropylmalate => (2R,3S)-3-Isopropylmalate. (2R,3S)-3-Isopropylmalate <=> alpha-Isopropylmalate (R10170, EC 4.2.1.33). Catalysed by 3-isopropylmalate/(R)-2-methylmalate dehydratase large subunit: leuC; 3-isopropylmalate/(R)-2-methylmalate dehydratase small subunit: leuD.
(2R,3S)-3-Isopropylmalate => 4-Methyl-2-oxopentanoate. (2R,3S)-3-Isopropylmalate + NAD+ <=> 4-Methyl-2-oxopentanoate + CO2 + NADH + H+ (R10052, EC 1.1.1.85). Catalysed by 3-isopropylmalate dehydrogenase: leuB.
4-Methyl-2-oxopentanoate => 3-Methylbutanoyl-CoA. 4-Methyl-2-oxopentanoate + CoA + NAD+ <=> 3-Methylbutanoyl-CoA + CO2 + NADH + H+ (R01651, EC 1.2.1.25). Catalysed by dihydrolipoyl dehydrogenase: lpdA.
2-(2'-Methylthio)ethylmalic acid <=> 3-(2'-Methylthio)ethylmalic acid (R08620, EC 4.2.1.170). Catalysed by 3-isopropylmalate/(R)-2-methylmalate dehydratase large subunit: leuC.
2-(3'-Methylthio)propylmalic acid <=> 3-(3'-Methylthio)propylmalic acid (R08624, EC 4.2.1.170). Catalysed by 3-isopropylmalate/(R)-2-methylmalate dehydratase large subunit: leuC.
2-(4'-Methylthio)butylmalic acid <=> 3-(4'-Methylthio)butylmalic acid (R08628, EC 4.2.1.170). Catalysed by 3-isopropylmalate/(R)-2-methylmalate dehydratase large subunit: leuC.
2-(5'-Methylthio)pentylmalic acid <=> 3-(5'-Methylthio)pentylmalic acid (R08634, EC 4.2.1.170). Catalysed by 3-isopropylmalate/(R)-2-methylmalate dehydratase large subunit: leuC.
2-(6'-Methylthio)hexylmalic acid <=> 3-(6'-Methylthio)hexylmalic acid (R08641, EC 4.2.1.170). Catalysed by 3-isopropylmalate/(R)-2-methylmalate dehydratase large subunit: leuC.
2-(7'-Methylthio)heptylmalic acid <=> 3-(7'-Methylthio)heptylmalic acid (R08645, EC 4.2.1.170). Catalysed by 3-isopropylmalate/(R)-2-methylmalate dehydratase large subunit: leuC.

Modules complete in this genome:
Valine/isoleucine biosynthesis, pyruvate => valine / 2-oxobutanoate => isoleucine (M00019)
Ornithine biosynthesis, glutamate => ornithine (M00028)
Ectoine biosynthesis, aspartate => ectoine (M00033)
Citrate cycle, first carbon oxidation, oxaloacetate => 2-oxoglutarate (M00010)
Citrate cycle, second carbon oxidation, 2-oxoglutarate => oxaloacetate (M00011)
Leucine biosynthesis, 2-oxoisovalerate => 2-oxoisocaproate (M00432)
Pyruvate oxidation, pyruvate => acetyl-CoA (M00307)
